KBase model GCF_001021385.1: Amino sugar and nucleotide sugar metabolism
Organism: Mycobacterium sp. EPa45
11 reactions and 17 genes.
The model file names no subsystems; reactions are grouped by the subsystem or pathway that their identifiers have in BiGG, VMH, KEGG or MetaCyc, so a group may be only a fragment of its pathway.

- H2O + N-Acetyl-D-glucosamine 6-phosphate ⇌ Acetate + D-Glucosamine phosphate in the cytosol. N-Acetyl-D-glucosamine-6-phosphate amidohydrolase (EC 3.5.1.25), encoded by AB431_RS28550. KEGG R02059.
- H2O + D-Glucosamine phosphate → NH3 + D-fructose-6-phosphate in the cytosol. D-glucosamine-6-phosphate aminohydrolase (ketol isomerizing) (EC 3.5.99.6), encoded by AB431_RS28545. KEGG R00765.
- D-Glucosamine1-phosphate ⇌ D-Glucosamine phosphate in the cytosol. D-Glucosamine 1-phosphate 1,6-phosphomutase (EC 5.4.2.10), encoded by AB431_RS06795. KEGG R02060.
- NADP + UDP-MurNAc ⇌ NADPH + H+ + UDP-N-acetylglucosamine enolpyruvate in the cytosol. UDP-N-acetylmuramate:NADP+ oxidoreductase (EC 1.1.1.158, 1.3.1.98), encoded by AB431_RS03745. KEGG R03192.
- UDP-N-acetylglucosamine + Phosphoenolpyruvate ⇌ Phosphate + UDP-N-acetylglucosamine enolpyruvate in the cytosol. Phosphoenolpyruvate:UDP-N-acetyl-D-glucosamine 1-carboxyvinyl-transferase (EC 2.5.1.7), encoded by AB431_RS22175. KEGG R00660.
- H2O + Chitobiose → 2 N-Acetyl-D-glucosamine in the cytosol. chitobiose N-acetylglucosaminohydrolase (EC 3.2.1.52), encoded by AB431_RS01960. KEGG R00022.
- Acetyl-CoA + D-Glucosamine1-phosphate → CoA + H+ + N-Acetyl-D-glucosamine1-phosphate in the cytosol. Acetyl-CoA:D-glucosamine-1-phosphate N-acetyltransferase (EC 2.3.1.157), encoded by AB431_RS23575. KEGG R05332.
- UTP + N-Acetyl-D-glucosamine1-phosphate ⇌ PPi + UDP-N-acetylglucosamine in the cytosol. UTP:N-acetyl-alpha-D-glucosamine-1-phosphate uridylyltransferase (EC 2.7.7.23), encoded by AB431_RS23575. KEGG R00416.
- H2O + UDP-N-acetylglucosamine → UDP + N-Acetyl-D-mannosamine in the cytosol. UDP-N-acetyl-D-glucosamine 2-epimerase (EC 3.2.1.183, 5.1.3.14), encoded by AB431_RS05200. KEGG R00414.
- UDP-N-acetylglucosamine ⇌ UDP-N-acetyl-D-galactosamine in the cytosol. UDP-N-acetyl-D-glucosamine 4-epimerase (EC 5.1.3.2, 5.1.3.7), encoded by AB431_RS06460 and AB431_RS26920 and AB431_RS07730 and AB431_RS07465 and AB431_RS03875 and AB431_RS04075 and AB431_RS06435 and AB431_RS28030 and AB431_RS25930. KEGG R00418.
- UDP-N-acetylglucosamine ⇌ UDP-N-acetyl-D-mannosamine in the cytosol. UDP-N-acetyl-D-glucosamine 2-epimerase (EC 5.1.3.14), encoded by AB431_RS05200. KEGG R00420.